One subsystem of Result_Arabidopsis_CoreModel (ankueken/SCC), a genome-scale metabolic model of Arabidopsis thaliana: 3 reactions and 10 genes.

1. TP isomerase, EC 5.3.1.1
   Glyceraldehyde 3-phosphate <=> Dihydroxyacetone phosphate  (cytosol)
   Genes: 2*(TPI or TIM)

2. FBP aldolase, EC 4.1.2.13
   Glyceraldehyde 3-phosphate + Dihydroxyacetone phosphate <=> Fructose 1,6-bisphosphate  (cytosol)
   Genes: 4*(FBA7 or FBA5 or FBA8 or FBA6 or FBA4)

3. FBPase_c, EC 3.1.3.11
   Fructose 1,6-bisphosphate + H2O, water => Orthophosphate + Fructose 6-phosphate  (cytosol)
   Genes: 4*(FBP)

Subsystem: sucrose synthesis, gluconeogenesis, glycolysis